Model Exported from COBRA Toolbox (Ampholyt/ppa-yli-comparison): Reactions with no subsystem
Organism: Yarrowia lipolytica CLIB122
3 reactions.

1. HCO3 equilibration reaction (HCO3E), EC 4.2.1.1
   CO2 + H2O <-> H + Bicarbonate  (cytoplasm)

2. HCO3 equilibration reaction (HCO3Em), EC 4.2.1.1
   CO2 + H2O <-> H + Bicarbonate  (mitochondrion)

3. HCO3 equilibrium reaction nuclear (HCO3En), EC 4.2.1.1
   CO2 + H2O <-> H + Bicarbonate  (nucleus)